Pyruvate metabolism in an organism or community that the file does not name
Subsystem of iJO1366 (lgerlin/xfas-metabolic-model), a genome-scale metabolic model of an organism or community that the file does not name. It holds 10 reactions.
The model file names no subsystems; reactions are grouped by the subsystem or pathway that their identifiers have in BiGG, VMH, KEGG or MetaCyc, so a group may be only a fragment of its pathway.

1. D-lactate dehydrogenase (LDH_D), EC 1.1.1.28
   NAD+ + D-Lactate <-> NADH + H+ + Pyruvate  (cytoplasm)

2. pyruvate synthase (POR5)
   CoA + Pyruvate + 2 flavodoxin semi oxidized <-> CO2 + H+ + 2 Flavodoxin reduced + Acetyl-CoA  (cytoplasm)

3. acetaldehyde dehydrogenase (acetylating) (ACALD), EC 1.2.1.10
   Acetaldehyde + CoA + NAD+ <-> NADH + H+ + Acetyl-CoA  (cytoplasm)

4. phosphotransacetylase (PTAr), EC 2.3.1.8
   Acetyl-CoA + Phosphate <-> CoA + Acetyl phosphate  (cytoplasm)

5. acetate kinase (ACKr), EC 2.7.2.1, 2.7.2.15
   Acetate + ATP <-> ADP + Acetyl phosphate  (cytoplasm)

6. pyruvate formate lyase (PFL), EC 2.3.1.54
   CoA + Pyruvate -> Acetyl-CoA + Formate  (cytoplasm)

7. Formate-hydrogen lyase (FHL)
   Formate + H+ -> CO2 + H2  (cytoplasm) Closed in the default model.

8. acetyl-CoA synthetase (ACS), EC 6.2.1.1
   CoA + Acetate + ATP -> AMP + Diphosphate + Acetyl-CoA  (cytoplasm)

9. alcohol dehydrogenase (ethanol) (ALCD2x), EC 1.1.1.1, 1.1.1.71
   Ethanol + NAD+ <-> NADH + Acetaldehyde + H+  (cytoplasm)

10. oxaloacetate decarboxylase (OAADC), EC 1.1.1.38, 1.1.1.40, 4.1.1.3
   Oxaloacetate + H+ -> Pyruvate + CO2  (cytoplasm)